Fatty Acid Degradation in Coprobacter fastidiosus NSB1
Subsystem of EMBL GEMs Coprobacter fastidiosus NSB1, a genome-scale metabolic model of Coprobacter fastidiosus NSB1. It holds 3 reactions and 2 genes.
The model file names no subsystems; reactions are grouped by the subsystem or pathway that their identifiers have in BiGG, VMH, KEGG or MetaCyc, so a group may be only a fragment of its pathway.

- Crotonoyl-CoA + H+ + Nicotinamide adenine dinucleotide - reduced -> Butanoyl-CoA + Nicotinamide adenine dinucleotide in the cytosol. Acyl-CoA dehydrogenase (butanoyl-CoA) (EC 1.3.99.2), encoded by AC0UMU_RS11290 [WP_022389822_1].
- H+ + Trans-Hex-2-enoyl-CoA + Nicotinamide adenine dinucleotide - reduced -> Hexanoyl-CoA (n-C6:0CoA) + Nicotinamide adenine dinucleotide in the cytosol. Acyl-CoA dehydrogenase (hexanoyl-CoA) (EC 1.3.1.44), encoded by AC0UMU_RS11290 [WP_022389822_1].
- ATP + Coenzyme A + Tetradecanoate (n-C14:0) -> AMP + Diphosphate + Tetradecanoyl-CoA (n-C14:0CoA) in the cytosol. Fatty acid  CoA ligase  tetradecanoate, encoded by WP_022603146.1.

Genes: AC0UMU_RS11290, WP_022603146.1